PWY-8275 in an organism or community that the file does not name
Subsystem of GCA_006742065.1 (dienerlab/2026_strain_course), a genome-scale metabolic model of an organism or community that the file does not name. It holds 3 reactions.

1. pyruvate ferredoxin oxidoreductase (rxn05938_c0), EC 1.2.7.1
   H+ + CO2 + Acetyl-CoA + 2 Reducedferredoxin ⇌ Pyruvate + CoA + 2 Oxidizedferredoxin  (cytosol)

2. PDH2 (rxn10951_c0), EC 1.2.7.1
   2 H+ + Pyruvate + CoA + FMN → CO2 + Acetyl-CoA + FMNH2  (cytosol)

3. 2-oxobutanoate:ferredoxin 2-oxidoreductase (CoA-propionylating) (rxn05940_c0), EC 1.2.7.1
   CoA + 2-Oxobutyrate + 2 Oxidizedferredoxin → H+ + CO2 + Propionyl-CoA + 2 Reducedferredoxin  (cytosol)